One subsystem of GCF_022693525.1 (pascalaldo/bigg_models_data), a genome-scale metabolic model of an organism or community that the file does not name: 25 reactions and 46 genes.
The model file names no subsystems; reactions are grouped by the subsystem or pathway that their identifiers have in BiGG, VMH, KEGG or MetaCyc, so a group may be only a fragment of its pathway.

1. Acetaldehyde reversible transport
   Acetaldehyde [extracellular space] <=> Acetaldehyde [cytosol]
   Genes: none (spontaneous)

2. N-acetyl-D-mannosamine transport via PTS
   N-Acetyl-D-mannosamine [extracellular space] + Phosphoenolpyruvate [cytosol] => N-Acetyl-D-mannosamine 6-phosphate [cytosol] + Pyruvate [cytosol]
   Genes: CLOINNGCF_022693525_20060 or (CLOINNGCF_022693525_07185 and CLOINNGCF_022693525_09125)

3. L alanine reversible transport via proton symport
   L-Alanine [extracellular space] + H+ [extracellular space] => L-Alanine [cytosol] + H+ [cytosol]
   Genes: CLOINNGCF_022693525_06475 or CLOINNGCF_022693525_09885

4. Alanine-Sodium symporter
   L-Alanine [extracellular space] + Sodium [extracellular space] => L-Alanine [cytosol] + Sodium [cytosol]
   Genes: CLOINNGCF_022693525_06475 or CLOINNGCF_022693525_09885

5. Benzoate transport (diffusion)
   Benzoate [extracellular space] <=> Benzoate [cytosol]
   Genes: none (spontaneous)

6. CO2 transporter via diffusion
   CO2 [extracellular space] <=> CO2 [cytosol]
   Genes: none (spontaneous)

7. Deoxyribose transport via ABC system
   ATP [cytosol] + Deoxyribose [extracellular space] + H2O [cytosol] => ADP [cytosol] + Deoxyribose [cytosol] + H+ [cytosol] + Phosphate [cytosol]
   Genes: CLOINNGCF_022693525_01915 and CLOINNGCF_022693525_13685

8. Iron  II  transport
   Fe2+ [extracellular space] => Fe2+ [cytosol]
   Genes: CLOINNGCF_022693525_04005 or CLOINNGCF_022693525_06490 or CLOINNGCF_022693525_12865 or CLOINNGCF_022693525_19130 or CLOINNGCF_022693525_20020 or CLOINNGCF_022693525_20025 or CLOINNGCF_022693525_20030 or CLOINNGCF_022693525_20430 or CLOINNGCF_022693525_20435

9. Fructose transport via PEP:Pyr PTS (f6p generating)
   D-Fructose [extracellular space] + Phosphoenolpyruvate [cytosol] => D-Fructose 6-phosphate [cytosol] + Pyruvate [cytosol]
   Genes: CLOINNGCF_022693525_17470 or (CLOINNGCF_022693525_01840 and CLOINNGCF_022693525_01845) or (CLOINNGCF_022693525_12330 and CLOINNGCF_022693525_12335) or (CLOINNGCF_022693525_06755 and CLOINNGCF_022693525_10105 and CLOINNGCF_022693525_18025) or (CLOINNGCF_022693525_11965 and CLOINNGCF_022693525_11970 and CLOINNGCF_022693525_19170) or (CLOINNGCF_022693525_00445 and CLOINNGCF_022693525_08595 and CLOINNGCF_022693525_12395 and CLOINNGCF_022693525_16275) or (CLOINNGCF_022693525_07375 and CLOINNGCF_022693525_07380 and CLOINNGCF_022693525_16175 and CLOINNGCF_022693525_16990) or (CLOINNGCF_022693525_20140 and CLOINNGCF_022693525_20150 and CLOINNGCF_022693525_20155 and CLOINNGCF_022693525_20160)

10. Glycine reversible transport via proton symport
   Glycine [extracellular space] + H+ [extracellular space] => Glycine [cytosol] + H+ [cytosol]
   Genes: CLOINNGCF_022693525_06475

11. Guanine transport
   Guanine [extracellular space] <=> Guanine [cytosol]
   Genes: CLOINNGCF_022693525_01175

12. Guanine reversible transport via proton symport
   Guanine [extracellular space] + H+ [extracellular space] => Guanine [cytosol] + H+ [cytosol]
   Genes: CLOINNGCF_022693525_06310

13. H2O transport via diffusion
   H2O [extracellular space] <=> H2O [cytosol]
   Genes: none (spontaneous)

14. Hypoxanthine reversible transport via proton symport
   H+ [extracellular space] + Hypoxanthine [extracellular space] => H+ [cytosol] + Hypoxanthine [cytosol]
   Genes: CLOINNGCF_022693525_06310

15. Potassium reversible transport  via proton symport
   H+ [extracellular space] + Potassium [extracellular space] => H+ [cytosol] + Potassium [cytosol]
   Genes: CLOINNGCF_022693525_04840

16. Maltose transport in via proton symport
   H+ [extracellular space] + Maltose [extracellular space] => H+ [cytosol] + Maltose [cytosol]
   Genes: CLOINNGCF_022693525_15035

17. D mannose transport in via proton symport
   H+ [extracellular space] + D-Mannose [extracellular space] => H+ [cytosol] + D-Mannose [cytosol]
   Genes: CLOINNGCF_022693525_15035

18. Ammonia reversible transport
   Ammonium [extracellular space] <=> Ammonium [cytosol]
   Genes: CLOINNGCF_022693525_13495

19. Heme transport
   Protoheme [extracellular space] <=> Protoheme [cytosol]
   Genes: CLOINNGCF_022693525_02070

20. Pantothenate reversible transport via proton symport
   H+ [extracellular space] + (R)-Pantothenate [extracellular space] => H+ [cytosol] + (R)-Pantothenate [cytosol]

21. Spermidine transport in via proton antiport
   H+ [extracellular space] + Spermidine [cytosol] => H+ [cytosol] + Spermidine [extracellular space]
   Genes: CLOINNGCF_022693525_15820

22. Sucrose transport in via proton symport
   H+ [extracellular space] + Sucrose [extracellular space] => H+ [cytosol] + Sucrose [cytosol]
   Genes: CLOINNGCF_022693525_15035

23. Thymine reversible transport via facilated diffusion
   Thymine [extracellular space] <=> Thymine [cytosol]
   Genes: CLOINNGCF_022693525_01175

24. Uracil transport via facilated diffusion
   Uracil [extracellular space] <=> Uracil [cytosol]
   Genes: CLOINNGCF_022693525_01175

Boundary reactions, cytosol, both ways: 4-Aminobutanal.

Genes: CLOINNGCF_022693525_20060, CLOINNGCF_022693525_07185, CLOINNGCF_022693525_09125, CLOINNGCF_022693525_06475, CLOINNGCF_022693525_09885, CLOINNGCF_022693525_01915, CLOINNGCF_022693525_13685, CLOINNGCF_022693525_04005, CLOINNGCF_022693525_06490, CLOINNGCF_022693525_12865, CLOINNGCF_022693525_19130, CLOINNGCF_022693525_20020, CLOINNGCF_022693525_20025, CLOINNGCF_022693525_20030, CLOINNGCF_022693525_20430, CLOINNGCF_022693525_20435, CLOINNGCF_022693525_17470, CLOINNGCF_022693525_01840, CLOINNGCF_022693525_01845, CLOINNGCF_022693525_12330, CLOINNGCF_022693525_12335, CLOINNGCF_022693525_06755, CLOINNGCF_022693525_10105, CLOINNGCF_022693525_18025, CLOINNGCF_022693525_11965, CLOINNGCF_022693525_11970, CLOINNGCF_022693525_19170, CLOINNGCF_022693525_00445, CLOINNGCF_022693525_08595, CLOINNGCF_022693525_12395, CLOINNGCF_022693525_16275, CLOINNGCF_022693525_07375, CLOINNGCF_022693525_07380, CLOINNGCF_022693525_16175, CLOINNGCF_022693525_16990, CLOINNGCF_022693525_20140, CLOINNGCF_022693525_20150, CLOINNGCF_022693525_20155, CLOINNGCF_022693525_20160, CLOINNGCF_022693525_01175, CLOINNGCF_022693525_06310, CLOINNGCF_022693525_04840, CLOINNGCF_022693525_15035, CLOINNGCF_022693525_13495, CLOINNGCF_022693525_02070, CLOINNGCF_022693525_15820

Subsystem: Transport, extracellular